long chain fatty acid ester synthesis (engineered) in an organism or community that the file does not name
Subsystem of MAG4 (Sahak212/metabolic_models), a genome-scale metabolic model of an organism or community that the file does not name. It holds 34 reactions and 8 genes.

reaction | equation | compartment | EC | gene rule | PMID
pyruvate:thiamin diphosphate acetaldehydetransferase (decarboxylating) | H+ + Pyruvate + TPP => CO2 + 2-Hydroxyethyl-ThPP | cytosol | 2.2.1.6, 4.1.3.18 | contig_2_297553_299211 or contig_5_13915_12269 or contig_5_10310_8652 | -
Butanoate:CoA ligase (AMP-forming) | ATP + CoA + Butyrate => PPi + H+ + AMP + Butyryl-CoA | cytosol | 6.2.1.2, 6.2.1.3 | contig_1_38760_37165 or contig_2_708255_709652 or contig_2_866261_867688 or contig_3_343780_345099 or contig_4_751456_749855 | -
Palmitate:CoA ligase (AMP-forming) | ATP + CoA + Palmitate => PPi + H+ + AMP + Palmitoyl-CoA | cytosol | 6.2.1.2, 6.2.1.3 | contig_1_38760_37165 or contig_2_708255_709652 or contig_2_866261_867688 or contig_3_343780_345099 or contig_4_751456_749855 | -
FACOAL140(ISO) | ATP + CoA + fa1 => PPi + AMP + fa1coa | cytosol | 6.2.1.2, 6.2.1.3 | contig_1_38760_37165 or contig_2_708255_709652 or contig_2_866261_867688 or contig_3_343780_345099 or contig_4_751456_749855 | -
FACOAL150(anteiso) | ATP + CoA + fa4 => PPi + AMP + fa4coa | cytosol | 6.2.1.2, 6.2.1.3 | contig_1_38760_37165 or contig_2_708255_709652 or contig_2_866261_867688 or contig_3_343780_345099 or contig_4_751456_749855 | -
FACOAL150(ISO) | ATP + CoA + fa3 => PPi + AMP + fa3coa | cytosol | 6.2.1.2, 6.2.1.3 | contig_1_38760_37165 or contig_2_708255_709652 or contig_2_866261_867688 or contig_3_343780_345099 or contig_4_751456_749855 | -
FACOAL160(ISO) | ATP + CoA + fa6 => PPi + AMP + fa6coa | cytosol | 6.2.1.2, 6.2.1.3 | contig_1_38760_37165 or contig_2_708255_709652 or contig_2_866261_867688 or contig_3_343780_345099 or contig_4_751456_749855 | -
FACOAL170(anteiso) | ATP + CoA + fa12 => PPi + AMP + fa12coa | cytosol | 6.2.1.2, 6.2.1.3 | contig_1_38760_37165 or contig_2_708255_709652 or contig_2_866261_867688 or contig_3_343780_345099 or contig_4_751456_749855 | -
FACOAL170(ISO) | ATP + CoA + fa11 => PPi + AMP + fa11coa | cytosol | 6.2.1.2, 6.2.1.3 | contig_1_38760_37165 or contig_2_708255_709652 or contig_2_866261_867688 or contig_3_343780_345099 or contig_4_751456_749855 | -
acyl-coenzyme A ligase | ATP + CoA + Myristic acid => PPi + H+ + AMP + Myristoyl-CoA | cytosol | 6.2.1.2, 6.2.1.3 | contig_1_38760_37165 or contig_2_708255_709652 or contig_2_866261_867688 or contig_3_343780_345099 or contig_4_751456_749855 | -
fatty-acid-CoA ligase (decanoate transport via vectoral Co-A coupling) | ATP [cytosol] + CoA [cytosol] + H+ [extracellular space] + Decanoate [extracellular space] => PPi [cytosol] + 2 H+ [cytosol] + AMP [cytosol] + Decanoyl-CoA [cytosol] | several | 6.2.1.2, 6.2.1.3 | contig_1_38760_37165 or contig_2_708255_709652 or contig_2_866261_867688 or contig_3_343780_345099 or contig_4_751456_749855 | -
fatty-acid-CoA ligase (dodecanoate transport via vectoral Co-A coupling) | ATP [cytosol] + CoA [cytosol] + H+ [extracellular space] + ddca [extracellular space] => PPi [cytosol] + 2 H+ [cytosol] + AMP [cytosol] + Lauroyl-CoA [cytosol] | several | 6.2.1.2, 6.2.1.3 | contig_1_38760_37165 or contig_2_708255_709652 or contig_2_866261_867688 or contig_3_343780_345099 or contig_4_751456_749855 | -
fatty-acid-CoA ligase (tetradecanoate transport via vectoral Co-A coupling) | ATP [cytosol] + CoA [cytosol] + H+ [extracellular space] + Myristic acid [extracellular space] => PPi [cytosol] + 2 H+ [cytosol] + AMP [cytosol] + Myristoyl-CoA [cytosol] | several | 6.2.1.2, 6.2.1.3 | contig_1_38760_37165 or contig_2_708255_709652 or contig_2_866261_867688 or contig_3_343780_345099 or contig_4_751456_749855 | -
fatty-acid-CoA ligase (tetradecenoate transport via vectoral Co-A coupling) | ATP [cytosol] + CoA [cytosol] + H+ [extracellular space] + tetradecenoate [extracellular space] => PPi [cytosol] + H+ [cytosol] + AMP [cytosol] + Tetradecenoyl-CoA [cytosol] | several | 6.2.1.2, 6.2.1.3 | contig_1_38760_37165 or contig_2_708255_709652 or contig_2_866261_867688 or contig_3_343780_345099 or contig_4_751456_749855 | -
fatty-acid-CoA ligase (hexadecanoate transport via vectoral Co-A coupling) | ATP [cytosol] + CoA [cytosol] + H+ [extracellular space] + Palmitate [extracellular space] => PPi [cytosol] + 2 H+ [cytosol] + AMP [cytosol] + Palmitoyl-CoA [cytosol] | several | 6.2.1.2, 6.2.1.3 | contig_1_38760_37165 or contig_2_708255_709652 or contig_2_866261_867688 or contig_3_343780_345099 or contig_4_751456_749855 | -
fatty-acid-CoA ligase (hexadecenoate transport via vectoral Co-A coupling) | ATP [cytosol] + CoA [cytosol] + H+ [extracellular space] + hexadecenoate [extracellular space] => PPi [cytosol] + H+ [cytosol] + AMP [cytosol] + Hexadecenoyl-CoA [cytosol] | several | 6.2.1.2, 6.2.1.3 | contig_1_38760_37165 or contig_2_708255_709652 or contig_2_866261_867688 or contig_3_343780_345099 or contig_4_751456_749855 | -
fatty-acid-CoA ligase (octadecanoate transport via vectoral Co-A coupling) | ATP [cytosol] + CoA [cytosol] + H+ [extracellular space] + ocdca [extracellular space] => PPi [cytosol] + 2 H+ [cytosol] + AMP [cytosol] + strcoa [cytosol] | several | 6.2.1.2, 6.2.1.3 | contig_1_38760_37165 or contig_2_708255_709652 or contig_2_866261_867688 or contig_3_343780_345099 or contig_4_751456_749855 | -
fatty-acid-CoA ligase (octadecenoate transport via vectoral Co-A coupling) | ATP [cytosol] + CoA [cytosol] + H+ [extracellular space] + octadecenoate [extracellular space] => PPi [cytosol] + H+ [cytosol] + AMP [cytosol] + Octadecenoyl-CoA [cytosol] | several | 6.2.1.2, 6.2.1.3 | contig_1_38760_37165 or contig_2_708255_709652 or contig_2_866261_867688 or contig_3_343780_345099 or contig_4_751456_749855 | -
fatty-acid-CoA ligase (hexanoate transport via vectoral Co-A coupling) | ATP [cytosol] + CoA [cytosol] + H+ [extracellular space] + Hexanoate [extracellular space] => PPi [cytosol] + 2 H+ [cytosol] + AMP [cytosol] + Hexanoyl-CoA [cytosol] | several | 6.2.1.2, 6.2.1.3 | contig_1_38760_37165 or contig_2_708255_709652 or contig_2_866261_867688 or contig_3_343780_345099 or contig_4_751456_749855 | -
fatty-acid-CoA ligase (octanoate transport via vectoral Co-A coupling) | ATP [cytosol] + CoA [cytosol] + H+ [extracellular space] + octanoate [extracellular space] => PPi [cytosol] + 2 H+ [cytosol] + AMP [cytosol] + Octanoyl-CoA [cytosol] | several | 6.2.1.2, 6.2.1.3 | contig_1_38760_37165 or contig_2_708255_709652 or contig_2_866261_867688 or contig_3_343780_345099 or contig_4_751456_749855 | -
octanoyl-CoA ligase | ATP + CoA + octanoate => PPi + H+ + AMP + Octanoyl-CoA | cytosol | 6.2.1.2, 6.2.1.3 | contig_1_38760_37165 or contig_2_708255_709652 or contig_2_866261_867688 or contig_3_343780_345099 or contig_4_751456_749855 | -
fatty-acid--CoA ligase (octadecynoate) | ATP + CoA + octadecynoate => PPi + AMP + Octadecynoyl-CoA | cytosol | 6.2.1.2, 6.2.1.3 | contig_1_38760_37165 or contig_2_708255_709652 or contig_2_866261_867688 or contig_3_343780_345099 or contig_4_751456_749855 | -
acyl-coenzyme A ligase | ATP + CoA + ocdca => PPi + H+ + AMP + strcoa | cytosol | 6.2.1.2, 6.2.1.3 | contig_1_38760_37165 or contig_2_708255_709652 or contig_2_866261_867688 or contig_3_343780_345099 or contig_4_751456_749855 | -
acyl-coenzyme A ligase | ATP + CoA + ddca => PPi + H+ + AMP + Lauroyl-CoA | cytosol | 6.2.1.2, 6.2.1.3 | contig_1_38760_37165 or contig_2_708255_709652 or contig_2_866261_867688 or contig_3_343780_345099 or contig_4_751456_749855 | -
fatty-acid--CoA ligase (decanoate), peroxisomal | ATP + CoA + Decanoate => PPi + H+ + AMP + Decanoyl-CoA | cytosol | 6.2.1.2, 6.2.1.3 | contig_1_38760_37165 or contig_2_708255_709652 or contig_2_866261_867688 or contig_3_343780_345099 or contig_4_751456_749855 | -
fatty-acid--CoA ligase (Iso-C16:1) | ATP + CoA + Fatty acid (Iso-C16:1) <=> PPi + H+ + AMP + Iso-C16:1 CoA | cytosol | 6.2.1.2, 6.2.1.3 | contig_1_38760_37165 or contig_2_708255_709652 or contig_2_866261_867688 or contig_3_343780_345099 or contig_4_751456_749855 | -
fatty-acid--CoA ligase (anteiso-C17:1) | ATP + CoA + Fatty acid (Anteiso-C17:1) <=> PPi + H+ + AMP + Anteiso-C17:1 CoA | cytosol | 6.2.1.2, 6.2.1.3 | contig_1_38760_37165 or contig_2_708255_709652 or contig_2_866261_867688 or contig_3_343780_345099 or contig_4_751456_749855 | -
fatty-acid--CoA ligase (Iso-C17:1) | ATP + CoA + Fatty acid (Iso-C17:1) <=> PPi + H+ + AMP + Iso-C17:1 CoA | cytosol | 6.2.1.2, 6.2.1.3 | contig_1_38760_37165 or contig_2_708255_709652 or contig_2_866261_867688 or contig_3_343780_345099 or contig_4_751456_749855 | -
fatty-acid--CoA ligase (Iso-C14:0) | ATP + CoA + fa1 => PPi + AMP + Iso-C14:0 CoA | cytosol | 6.2.1.2, 6.2.1.3 | contig_1_38760_37165 or contig_2_708255_709652 or contig_2_866261_867688 or contig_3_343780_345099 or contig_4_751456_749855 | -
fatty-acid--CoA ligase (anteiso-C15:0) | ATP + CoA + fa4 => PPi + AMP + Anteiso-C15:0 CoA | cytosol | 6.2.1.2, 6.2.1.3 | contig_1_38760_37165 or contig_2_708255_709652 or contig_2_866261_867688 or contig_3_343780_345099 or contig_4_751456_749855 | -
fatty-acid--CoA ligase (Iso-C15:0) | ATP + CoA + fa3 => PPi + AMP + Iso-C15:0 CoA | cytosol | 6.2.1.2, 6.2.1.3 | contig_1_38760_37165 or contig_2_708255_709652 or contig_2_866261_867688 or contig_3_343780_345099 or contig_4_751456_749855 | -
fatty-acid--CoA ligase (Iso-C16:0) | ATP + CoA + fa6 => PPi + AMP + Iso-C16:0 CoA | cytosol | 6.2.1.2, 6.2.1.3 | contig_1_38760_37165 or contig_2_708255_709652 or contig_2_866261_867688 or contig_3_343780_345099 or contig_4_751456_749855 | -
fatty-acid--CoA ligase (Iso-C17:0) | ATP + CoA + fa11 => PPi + AMP + Iso-C17:0 CoA | cytosol | 6.2.1.2, 6.2.1.3 | contig_1_38760_37165 or contig_2_708255_709652 or contig_2_866261_867688 or contig_3_343780_345099 or contig_4_751456_749855 | -
acyl coa transferase (c18:1(c9)) | ATP + CoA + Oleate => PPi + H+ + AMP + cis-octadec-9-enoyl-coa | cytosol | 6.2.1.2, 6.2.1.3 | contig_1_38760_37165 or contig_2_708255_709652 or contig_2_866261_867688 or contig_3_343780_345099 or contig_4_751456_749855 | -